SRR9274875.asm1 (Gibbons-Lab/2021_microbiome_course_data): Cysteine Metabolism
Organism: an organism or community that the file does not name
13 reactions and 13 genes.
The model file names no subsystems; reactions are grouped by the subsystem or pathway that their identifiers have in BiGG, VMH, KEGG or MetaCyc, so a group may be only a fragment of its pathway.

1. 3-sulfino-alanine transaminase (irreversible), EC 2.6.1.1
   3-Sulfino-L-alanine + 2-Oxoglutarate + H+ ⇌ 3-Sulfinopyruvate + L-Glutamate  (cytosol)
   Genes: k141_51_284

2. Alanyl aminopeptidase (cys-gly), EC 3.4.11.1, 3.4.11.2, 3.4.11.23, 3.4.13.-, 3.4.13.18
   Cys Gly + H2O → L-Cysteine + Glycine  (cytosol)
   Genes: k141_12_6 or k141_46_118

3. Cysteine Desulfhydrase, EC 4.4.1.1, 4.4.1.28, 4.4.1.8
   L-Cysteine + H2O → Hydrogen sulfide + Ammonium + Pyruvate  (cytosol)
   Genes: k141_45_20 or k141_51_23 or k141_51_40

4. Cysteine synthase, EC 2.5.1.47, 2.5.1.65
   O-Acetyl-L-serine + Hydrogen sulfide → Acetate + L-Cysteine + H+  (cytosol)
   Genes: k141_42_44 or k141_51_41

5. Cysteine desulfurase
   L-Cysteine ⇌ L-Alanine + Sulfur  (cytosol)
   Genes: k141_35_101

6. Cysteine transaminase, EC 2.6.1.1, 2.6.1.3
   2-Oxoglutarate + L-Cysteine → L-Glutamate + Mercaptopyruvate  (cytosol)
   Genes: k141_27_32 or k141_51_284

7. Cysteine synthase, EC 2.5.1.47, 2.5.1.65
   O-Acetyl-L-serine + Hydrogen sulfide → Acetate + L-Cysteine + H+  (cytosol)
   Genes: k141_51_41

8. ASPA2
   3-Sulfino-L-alanine + 2-Oxoglutarate + H+ → 3-Sulfinopyruvate + L-Glutamate  (cytosol)
   Genes: k141_51_284

9. Phosphoadenylyl-sulfate reductase (thioredoxin), EC 1.8.4.8
   3'-Phosphoadenylyl sulfate + Reduced thioredoxin → 2 H+ + Adenosine 3',5'-bisphosphate + Sulfite + Oxidized thioredoxin  (cytosol)
   Genes: k141_10_13

10. Serine O-acetyltransferase, EC 2.3.1.30
   Acetyl-CoA + L-Serine ⇌ O-Acetyl-L-serine + CoA  (cytosol)
   Genes: k141_46_162 or k141_7_6

11. Cysteine synthase  Thiosulfate, EC 2.5.1.47, 2.5.1.49, 4.2.99.8
   O-Acetyl-L-serine + Reduced thioredoxin + Thiosulfate → Acetate + L-Cysteine + H+ + Sulfite + Oxidized thioredoxin  (cytosol)
   Genes: k141_42_44 or k141_51_41

12. O-acetyl-L-serine sulfhydrylase, EC 2.5.1.47
   O-Acetyl-L-serine + Thiosulfate → Acetate + S-Sulfo-L-cysteine  (cytosol)
   Genes: k141_51_23 or k141_51_41

13. S-sulfo-L-cysteine sulfite lyase
   2 Reduced glutathione + S-Sulfo-L-cysteine → L-Cysteine + Oxidized glutathione + H+ + Sulfite  (cytosol)